Nitrogen metabolism in Pantoea agglomerans C410P1
Subsystem of EMBL GEMs Pantoea agglomerans C410P1, a genome-scale metabolic model of Pantoea agglomerans C410P1. It holds 9 reactions and 5 genes.
The model file names no subsystems; reactions are grouped by the subsystem or pathway that their identifiers have in BiGG, VMH, KEGG or MetaCyc, so a group may be only a fragment of its pathway.

reaction | equation | compartment | EC | gene rule | PMID
4-(2-Aminoethyl)-1,2-benzenediol:oxygen oxidoreductase(deaminating)(flavin-containing) | Dopamine + H2O + O2 → 3,4-Dihydroxyphenylacetaldehyde + Hydrogen peroxide + Ammonium | periplasm | 1.4.99.4 | - | -
Allantoinase | Allantoin + H2O → Allantoate + H+ | cytosol | 3.5.2.5 | WP_069025421.1 | -
Cyanate aminohydrolase | Cyanate + 3 H+ + Bicarbonate → 2 CO2 + Ammonium | cytosol | 4.2.1.104 | - | -
Carboxylic acid dissociation | CO2 + H2O ⇌ Carbonic acid | cytosol | - | WP_069025407.1 | -
Nitric oxide dioxygenase | NADH + 2 Nitric oxide + 2 O2 → H+ + NAD+ + 2 Nitrate | cytosol | 1.14.12.17 | WP_069025288.1 | -
Ferredoxin-nitrate reductase | 2 H+ + Nitrate + 2 Reduced ferredoxin → H2O + Nitrite + 2 Oxidized ferredoxin | cytosol | 1.7.7.2 | WP_069026138.1 | -
Nitric oxide dioxygenase | NADPH + 2 Nitric oxide + 2 O2 → H+ + NADP+ + 2 Nitrate | cytosol | 1.14.12.17 | WP_069025288.1 | -
Tyramine:oxygen oxidoreductase(deaminating)(flavin-containing) (periplasm) | H2O + O2 + Tyramine → 4-Hydroxyphenylacetaldehyde + Hydrogen peroxide + Ammonium | periplasm | 1.4.99.4 | - | -
Ureidoglycolate hydrolase | 2 H+ + H2O + (-)-Ureidoglycolate → CO2 + Glyoxylate + 2 Ammonium | cytosol | 3.5.3.19 | WP_010671148.1 | -